Fructose and mannose metabolism in Eubacterium rectale DSM 17629
Subsystem of Path2Models BMID000000142384, a genome-scale metabolic model of Eubacterium rectale DSM 17629. It holds 10 reactions and 11 genes.
The model assigns no subsystems; reactions are grouped by the KEGG pathway of their KEGG reaction, so a group may be only a fragment of its pathway. Arrows are two-way because the pipeline did not curate directions.

1. D-fructose-1,6-bisphosphate D-glyceraldehyde-3-phosphate-lyase (glycerone-phosphate-forming), EC 4.1.2.13
   D-fructofuranose 1,6-bisphosphate(4-) <-> D-glyceraldehyde 3-phosphate + glycerone phosphate  (intracellular)
   Genes: EUR_03210

2. D-glyceraldehyde-3-phosphate aldose-ketose-isomerase, EC 5.3.1.1
   glycerone phosphate <-> D-glyceraldehyde 3-phosphate  (intracellular)
   Genes: EUR_09380

3. D-Fructose 1-phosphate D-glyceraldehyde-3-phosphate-lyase, EC 4.1.2.13
   D-glyceraldehyde + glycerone phosphate <-> D-fructofuranose 1-phosphate(2-)  (intracellular)
   Genes: EUR_03210

4. Protein-N(pai)-phosphohistidine:sugar N(pai)-phosphotransferase, EC 2.7.1.69
   2 H(+) + Protein histidine + D-fructofuranose 1-phosphate(2-) <-> beta-D-fructofuranose + Protein N(pi)-phospho-L-histidine  (intracellular)
   Genes: EUR_28570

5. ATP:D-fructose 6-phosphotransferase, EC 2.7.1.1, 2.7.1.4
   H(+) + ADP + beta-D-fructofuranose 6-phosphate(2-) <-> beta-D-fructofuranose + ATP  (intracellular)
   Genes: EUR_10400 or EUR_31600

6. ATP:D-fructose 1-phosphotransferase, EC 2.7.1.3
   H(+) + ADP + D-fructofuranose 1-phosphate(2-) <-> beta-D-fructofuranose + ATP  (intracellular)
   Genes: EUR_28570

7. ATP:D-fructose-1-phosphate 6-phosphotransferase, EC 2.7.1.56
   H(+) + D-fructofuranose 1,6-bisphosphate(4-) + ADP <-> ATP + D-fructofuranose 1-phosphate(2-)  (intracellular)
   Genes: EUR_28560

8. ATP:D-fructose-6-phosphate 1-phosphotransferase, EC 2.7.1.11
   H(+) + D-fructofuranose 1,6-bisphosphate(4-) + ADP <-> ATP + beta-D-fructofuranose 6-phosphate(2-)  (intracellular)
   Genes: EUR_20890 or EUR_28010 or EUR_32140 or EUR_10000 or EUR_19720

9. D-Fructose-1,6-bisphosphate 1-phosphohydrolase, EC 3.1.3.11
   H2O + D-fructofuranose 1,6-bisphosphate(4-) <-> beta-D-fructofuranose 6-phosphate(2-) + phosphate  (intracellular)
   Genes: EUR_10000 or EUR_19720 or EUR_20890 or EUR_28010 or EUR_32140

10. diphosphate:D-fructose-6-phosphate 1-phosphotransferase, EC 2.7.1.90
   H(+) + D-fructofuranose 1,6-bisphosphate(4-) + phosphate <-> diphosphate(3-) + beta-D-fructofuranose 6-phosphate(2-)  (intracellular)
   Genes: EUR_10000 or EUR_19720 or EUR_20890 or EUR_28010 or EUR_32140

Genes: EUR_03210, EUR_09380, EUR_20890, EUR_28010, EUR_32140, EUR_10000, EUR_19720, EUR_28570, EUR_10400, EUR_31600, EUR_28560